De Novo Triacylglycerol Biosynthesis TG(8:0/19:0/20:0) (PW141147)

Organism: Mus musculus
Category: Metabolic
Propagated by homology from PW027696

Summary
A triglyceride (TG, triacylglycerol, TAG, or triacylglyceride) is an ester derived from glycerol and three fatty acids. Triglycerides are the main constituents of body fat in humans and other animals, as well as vegetable fat. They are also present in the blood to enable the bidirectional transference of adipose fat and blood glucose from the liver, and are a major component of human skin oils. (Wikipedia) De novo biosynthesis of triglycerides is also known as the phosphatidic acid pathway, and it is mainly associated with the liver and adipose tissue. All membrane-localized enzymes are coloured dark green in the image. First, dihydroxyacetone phosphate (or glycerone phosphate) from glycolysis is used by the cytosolic enzyme glycerol-3-phosphate dehydrogenase [NAD(+)] to synthesize sn-glycerol 3-phosphate. Second, the mitochondrial outer membrane enzyme glycerol-3-phosphate acyltransferase esterifies an acyl-group to the sn-1 position of sn-glycerol 3-phosphate to form 1-acyl-sn-glycerol 3-phosphate (lysophosphatidic acid or LPA). The next three steps are localized to the endoplasmic reticulum membrane. The enzyme 1-acyl-sn-glycerol-3-phosphate acyltransferase converts LPA into phosphatidic acid (1,2-diacyl-sn-glycerol 3-phosphate) by esterifying an acyl-group to the sn-2 position of the glycerol backbone. Next, magnesium-dependent phosphatidate phosphatase catalyzes the conversion of phosphatidic acid into diacylglycerol. Last, the enzyme diacylglycerol O-acyltransferase synthesizes triacylglycerol from diacylglycerol and a fatty acyl-CoA.

Reactions among these elements
1. Dihydroxyacetone phosphate + NADH => Glycerol 3-phosphate + NAD; enzyme: Glycerol-3-phosphate dehydrogenase [NAD(+)], cytoplasmic (Gpd1)
2. Octanoyl-CoA + Glycerol 3-phosphate => Coenzyme A + LysoPA(8:0/0:0); enzyme: Glycerol-3-phosphate acyltransferase (Gpam)
3. LysoPA(8:0/0:0) + Nonadecanoyl-CoA => Coenzyme A + PA(8:0/19:0); enzyme: 1-Acyl-sn-glycerol-3-phosphate acyltransferase (Agpat2)
4. PA(8:0/19:0) + Water => DG(8:0/19:0/0:0) + Phosphate; enzyme: Phosphatidate phosphatase (Lpin1)
5. DG(8:0/19:0/0:0) + Eicosanoyl-CoA => TG(8:0/19:0/20:0) + Coenzyme A; enzyme: Diacylglycerol O-acyltransferase

Proteins
Glycerol-3-phosphate dehydrogenase [NAD(+)], cytoplasmic (Gpd1, P13707); Glycerol-3-phosphate dehydrogenase [NAD(+)], cytoplasmic (Gpd1, Q5DTS5); Glycerol-3-phosphate acyltransferase; 1-acyl-sn-glycerol-3-phosphate acyltransferase

Genes in the diagram
Gpam, Agpat1, Lpin1, Dgat1

Metabolites
Coenzyme A; DG(8:0/19:0/0:0); Dihydroxyacetone phosphate; Eicosanoyl-CoA; Glycerol 3-phosphate; Hydrogen Ion; LysoPA(8:0/0:0); NAD; NADH; Nonadecanoyl-CoA; Octanoyl-CoA; PA(8:0/19:0); Phosphate; TG(8:0/19:0/20:0); Water